SRR22360817_bin.3 (ParkinsonLab/Chicken_microbiome): formate assimilation into 5,10-methylenetetrahydrofolate
Organism: an organism or community that the file does not name
3 reactions and 2 genes.
The model file names no subsystems; reactions are grouped by the subsystem or pathway that their identifiers have in BiGG, VMH, KEGG or MetaCyc, so a group may be only a fragment of its pathway.

1. Formate:tetrahydrofolate ligase (ADP-forming) (rxn00690_c0), EC 6.3.4.3
   ATP + Formate + Tetrahydrofolate -> Phosphate + ADP + 10-Formyltetrahydrofolate  (cytosol)
   Genes: k141_93253_4458_6113
   KEGG R00943; MetaNetX MNXR99672

2. 5,10-Methenyltetrahydrofolate 5-hydrolase(decyclizing) (rxn01211_c0), EC 3.5.4.9
   H2O + 5-10-Methenyltetrahydrofolate <-> H+ + 10-Formyltetrahydrofolate  (cytosol)
   Genes: k141_135898_6324_5497
   KEGG R01655; MetaNetX MNXR101748

3. 5,10-methylenetetrahydrofolate:NADP+ oxidoreductase (rxn00907_c0), EC 1.5.1.5
   NADP + 5-10-Methylenetetrahydrofolate <-> NADPH + 5-10-Methenyltetrahydrofolate  (cytosol)
   Genes: k141_135898_6324_5497
   KEGG R01220; MetaNetX MNXR101749

Genes: k141_93253_4458_6113, k141_135898_6324_5497